2-Oxocarboxylic acid metabolism - Salipiger abyssi
KEGG pathway paby01210
Organism: Salipiger abyssi (Prokaryotes > Bacteria > Alphaproteobacteria > Salipiger)
Genes are placed on KEGG's reference pathway by orthology. The organism may not use every step.
Class: Pathway map

Valine/isoleucine biosynthesis, pyruvate => valine / 2-oxobutanoate => isoleucine (module M00019, complete in this genome)
Step 1: Pyruvate => (S)-2-Acetolactate. (S)-2-Acetolactate + CO2 <=> 2 Pyruvate (R00226, EC 2.2.1.6). Catalysed by acetolactate synthase I/II/III large subunit: Ga0080574_TMP1070, Ga0080574_TMP2584, Ga0080574_TMP336, Ga0080574_TMP3682, Ga0080574_TMP4600, Ga0080574_TMP812; acetolactate synthase I/III small subunit: Ga0080574_TMP4602.
Step 2: (S)-2-Acetolactate <=> 3-Hydroxy-3-methyl-2-oxobutanoic acid (R05071, EC 1.1.1.86). Catalysed by ketol-acid reductoisomerase: Ga0080574_TMP1282.
Step 3: 3-Hydroxy-3-methyl-2-oxobutanoic acid => (R)-2,3-Dihydroxy-3-methylbutanoate. (R)-2,3-Dihydroxy-3-methylbutanoate + NADP+ <=> 3-Hydroxy-3-methyl-2-oxobutanoic acid + NADPH + H+ (R04440, EC 1.1.1.86). Catalysed by ketol-acid reductoisomerase: Ga0080574_TMP1282.
  Alternative to steps 2-3: (S)-2-Acetolactate => (R)-2,3-Dihydroxy-3-methylbutanoate. (R)-2,3-Dihydroxy-3-methylbutanoate + NADP+ <=> (S)-2-Acetolactate + NADPH + H+ (R04439, EC 1.1.1.86). Catalysed by ketol-acid reductoisomerase: Ga0080574_TMP1282.
Step 4: (R)-2,3-Dihydroxy-3-methylbutanoate => 3-Methyl-2-oxobutanoic acid. (R)-2,3-Dihydroxy-3-methylbutanoate <=> 3-Methyl-2-oxobutanoic acid + H2O (R04441, EC 4.2.1.9). Catalysed by dihydroxy-acid dehydratase: Ga0080574_TMP2637.
Step 5: 3-Methyl-2-oxobutanoic acid <=> L-Valine. L-Valine + 2-Oxoglutarate <=> 3-Methyl-2-oxobutanoic acid + L-Glutamate (R01214, EC 2.6.1.42). Catalysed by branched-chain amino acid aminotransferase: Ga0080574_TMP1658, Ga0080574_TMP2278, Ga0080574_TMP3117.
Step 6: New starting compound: 2-Oxobutanoate => (S)-2-Aceto-2-hydroxybutanoate. Pyruvate + 2-Oxobutanoate <=> (S)-2-Aceto-2-hydroxybutanoate + CO2 (R08648, EC 2.2.1.6). Catalysed by acetolactate synthase I/II/III large subunit: Ga0080574_TMP1070, Ga0080574_TMP2584, Ga0080574_TMP336, Ga0080574_TMP3682, Ga0080574_TMP4600, Ga0080574_TMP812; acetolactate synthase I/III small subunit: Ga0080574_TMP4602.
Step 7: (S)-2-Aceto-2-hydroxybutanoate <=> (R)-3-Hydroxy-3-methyl-2-oxopentanoate (R05069, EC 1.1.1.86). Catalysed by ketol-acid reductoisomerase: Ga0080574_TMP1282.
Step 8: (R)-3-Hydroxy-3-methyl-2-oxopentanoate => (R)-2,3-Dihydroxy-3-methylpentanoate. (R)-2,3-Dihydroxy-3-methylpentanoate + NADP+ <=> (R)-3-Hydroxy-3-methyl-2-oxopentanoate + NADPH + H+ (R05068, EC 1.1.1.86). Catalysed by ketol-acid reductoisomerase: Ga0080574_TMP1282.
Step 9: (R)-2,3-Dihydroxy-3-methylpentanoate => (S)-3-Methyl-2-oxopentanoic acid. (R)-2,3-Dihydroxy-3-methylpentanoate <=> (S)-3-Methyl-2-oxopentanoic acid + H2O (R05070, EC 4.2.1.9). Catalysed by dihydroxy-acid dehydratase: Ga0080574_TMP2637.
Step 10: (S)-3-Methyl-2-oxopentanoic acid <=> L-Isoleucine. L-Isoleucine + 2-Oxoglutarate <=> (S)-3-Methyl-2-oxopentanoic acid + L-Glutamate (R02199, EC 2.6.1.42). Catalysed by branched-chain amino acid aminotransferase: Ga0080574_TMP1658, Ga0080574_TMP2278, Ga0080574_TMP3117.

Citrate cycle, first carbon oxidation, oxaloacetate => 2-oxoglutarate (module M00010, complete in this genome)
Step 1: Oxaloacetate + Acetyl-CoA => Citrate. Citrate + CoA <=> Acetyl-CoA + H2O + Oxaloacetate (R00351, EC 2.3.3.1). Catalysed by citrate synthase: Ga0080574_TMP4274, Ga0080574_TMP844, Ga0080574_TMP845.
Step 2: Citrate => Isocitrate. Citrate <=> cis-Aconitate + H2O (R01325, EC 4.2.1.3). Catalysed by aconitate hydratase A / 2-methylisocitrate dehydratase: Ga0080574_TMP4626. Then: Isocitrate <=> cis-Aconitate + H2O (R01900, EC 4.2.1.3). Catalysed by aconitate hydratase A / 2-methylisocitrate dehydratase: Ga0080574_TMP4626. Alternatively: Citrate <=> Isocitrate (R01324, EC 4.2.1.3). Catalysed by aconitate hydratase A / 2-methylisocitrate dehydratase: Ga0080574_TMP4626.
Step 3: Isocitrate => 2-Oxoglutarate. Isocitrate + NADP+ <=> Oxalosuccinate + NADPH + H+ (R01899, EC 1.1.1.42). Catalysed by isocitrate dehydrogenase: Ga0080574_TMP109, Ga0080574_TMP4058. Then: Oxalosuccinate <=> 2-Oxoglutarate + CO2 (R00268, EC 1.1.1.42). Catalysed by isocitrate dehydrogenase: Ga0080574_TMP109, Ga0080574_TMP4058. Alternatively: Isocitrate + NADP+ <=> 2-Oxoglutarate + CO2 + NADPH + H+ (R00267, EC 1.1.1.42). Catalysed by isocitrate dehydrogenase: Ga0080574_TMP109, Ga0080574_TMP4058.

Ornithine biosynthesis, glutamate => ornithine (module M00028, complete in this genome)
Step 1: L-Glutamate => N-Acetyl-L-glutamate. Acetyl-CoA + L-Glutamate <=> CoA + N-Acetyl-L-glutamate (R00259, EC 2.3.1.1). Catalysed by glutamate N-acetyltransferase / amino-acid N-acetyltransferase: Ga0080574_TMP2427.
Step 2: N-Acetyl-L-glutamate => N-Acetyl-L-glutamate 5-phosphate. ATP + N-Acetyl-L-glutamate <=> ADP + N-Acetyl-L-glutamate 5-phosphate (R02649, EC 2.7.2.8). Catalysed by acetylglutamate kinase: Ga0080574_TMP3010.
Step 3: N-Acetyl-L-glutamate 5-phosphate => N-Acetyl-L-glutamate 5-semialdehyde. N-Acetyl-L-glutamate 5-semialdehyde + Orthophosphate + NADP+ <=> N-Acetyl-L-glutamate 5-phosphate + NADPH + H+ (R03443, EC 1.2.1.38). Catalysed by N-acetyl-gamma-glutamyl-phosphate reductase: Ga0080574_TMP3752.
Step 4: N-Acetyl-L-glutamate 5-semialdehyde => N-Acetylornithine. N-Acetylornithine + 2-Oxoglutarate <=> N-Acetyl-L-glutamate 5-semialdehyde + L-Glutamate (R02283, EC 2.6.1.11). Catalysed by acetylornithine/N-succinyldiaminopimelate aminotransferase: Ga0080574_TMP4794.
Step 5: N-Acetylornithine => L-Ornithine. N-Acetylornithine + H2O <=> Acetate + L-Ornithine (R00669, EC 3.5.1.16). Catalysed by acetylornithine deacetylase: Ga0080574_TMP1140, Ga0080574_TMP3093, Ga0080574_TMP3261, Ga0080574_TMP4260, Ga0080574_TMP63. Alternatively: N-Acetylornithine + L-Glutamate <=> L-Ornithine + N-Acetyl-L-glutamate (R02282, EC 2.3.1.35). Catalysed by glutamate N-acetyltransferase / amino-acid N-acetyltransferase: Ga0080574_TMP2427.

Leucine biosynthesis, 2-oxoisovalerate => 2-oxoisocaproate (module M00432, complete in this genome)
Step 1: 3-Methyl-2-oxobutanoic acid + Acetyl-CoA => alpha-Isopropylmalate. alpha-Isopropylmalate + CoA <=> Acetyl-CoA + 3-Methyl-2-oxobutanoic acid + H2O (R01213, EC 2.3.3.13). Catalysed by 2-isopropylmalate synthase: Ga0080574_TMP2185, Ga0080574_TMP4271.
Step 2: alpha-Isopropylmalate => (2R,3S)-3-Isopropylmalate. alpha-Isopropylmalate <=> 2-Isopropylmaleate + H2O (R03968, EC 4.2.1.33). Catalysed by 3-isopropylmalate/(R)-2-methylmalate dehydratase large subunit: Ga0080574_TMP2864; 3-isopropylmalate/(R)-2-methylmalate dehydratase small subunit: Ga0080574_TMP2865. Then: (2R,3S)-3-Isopropylmalate <=> 2-Isopropylmaleate + H2O (R04001, EC 4.2.1.33). Catalysed by 3-isopropylmalate/(R)-2-methylmalate dehydratase large subunit: Ga0080574_TMP2864; 3-isopropylmalate/(R)-2-methylmalate dehydratase small subunit: Ga0080574_TMP2865.
Step 3: (2R,3S)-3-Isopropylmalate => 4-Methyl-2-oxopentanoate. (2R,3S)-3-Isopropylmalate + NAD+ <=> (2S)-2-Isopropyl-3-oxosuccinate + NADH + H+ (R04426, EC 1.1.1.85). Catalysed by 3-isopropylmalate dehydrogenase: Ga0080574_TMP2870. Then: 4-Methyl-2-oxopentanoate + CO2 <=> (2S)-2-Isopropyl-3-oxosuccinate (R01652). Non-enzymatic.

Ectoine biosynthesis, aspartate => ectoine (module M00033, complete in this genome)
Step 1: L-Aspartate => 4-Phospho-L-aspartate. ATP + L-Aspartate <=> ADP + 4-Phospho-L-aspartate (R00480, EC 2.7.2.4). Catalysed by aspartate kinase: Ga0080574_TMP1202, Ga0080574_TMP4670.
Step 2: 4-Phospho-L-aspartate => L-Aspartate 4-semialdehyde. L-Aspartate 4-semialdehyde + Orthophosphate + NADP+ <=> 4-Phospho-L-aspartate + NADPH + H+ (R02291, EC 1.2.1.11). Catalysed by aspartate-semialdehyde dehydrogenase: Ga0080574_TMP2066.
Step 3: L-Aspartate 4-semialdehyde => L-2,4-Diaminobutanoate. L-Glutamate + L-Aspartate 4-semialdehyde <=> 2-Oxoglutarate + L-2,4-Diaminobutanoate (R06977, EC 2.6.1.76). Catalysed by diaminobutyrate-2-oxoglutarate transaminase: Ga0080574_TMP4668.
Step 4: L-2,4-Diaminobutanoate => N(gamma)-Acetyldiaminobutyrate. L-2,4-Diaminobutanoate + Acetyl-CoA <=> N(gamma)-Acetyldiaminobutyrate + CoA (R06978, EC 2.3.1.178). Catalysed by L-2,4-diaminobutyric acid acetyltransferase: Ga0080574_TMP4667.
Step 5: N(gamma)-Acetyldiaminobutyrate => Ectoine. N(gamma)-Acetyldiaminobutyrate <=> H2O + Ectoine (R06979, EC 4.2.1.108). Catalysed by L-ectoine synthase: Ga0080574_TMP4669.

Isoleucine biosynthesis, pyruvate => 2-oxobutanoate (module M00535, partly present)
Step 1: Pyruvate => (R)-2-Methylmalate. Reaction R07399. No gene is listed for this step.
Step 2: (R)-2-Methylmalate => 2-Methylmaleate. (R)-2-Methylmalate <=> 2-Methylmaleate + H2O (R03896, EC 4.2.1.35). Catalysed by 3-isopropylmalate/(R)-2-methylmalate dehydratase large subunit: Ga0080574_TMP2864; 3-isopropylmalate/(R)-2-methylmalate dehydratase small subunit: Ga0080574_TMP2865.
Step 3: 2-Methylmaleate => D-erythro-3-Methylmalate. 2-Methylmaleate + H2O <=> D-erythro-3-Methylmalate (R03898, EC 4.2.1.35). Catalysed by 3-isopropylmalate/(R)-2-methylmalate dehydratase large subunit: Ga0080574_TMP2864; 3-isopropylmalate/(R)-2-methylmalate dehydratase small subunit: Ga0080574_TMP2865.
Step 4: D-erythro-3-Methylmalate => 2-Oxobutanoate. 2-Oxobutanoate + CO2 + NADH + H+ <=> D-erythro-3-Methylmalate + NAD+ (R00994, EC 1.1.1.85). Catalysed by 3-isopropylmalate dehydrogenase: Ga0080574_TMP2870.

Further reactions
  Links 2-Oxoglutarate + L-Phenylalanine and L-Glutamate + Phenylpyruvate. L-Phenylalanine + 2-Oxoglutarate <=> Phenylpyruvate + L-Glutamate (R00694, EC 2.6.1.1). Catalysed by aspartate aminotransferase: Ga0080574_TMP3364; aspartate aminotransferase: Ga0080574_TMP2692.
  Links 2-Oxoglutarate + L-Tyrosine and L-Glutamate + 3-(4-Hydroxyphenyl)pyruvate. L-Tyrosine + 2-Oxoglutarate <=> 3-(4-Hydroxyphenyl)pyruvate + L-Glutamate (R00734, EC 2.6.1.1). Catalysed by aspartate aminotransferase: Ga0080574_TMP3364; aspartate aminotransferase: Ga0080574_TMP2692.
  2-Oxoglutarate => Succinyl-CoA. 2-Oxoglutarate + CoA + NAD+ <=> Succinyl-CoA + CO2 + NADH + H+ (R08549, EC 1.2.1.105). Catalysed by 2-oxoglutarate dehydrogenase E1 component: Ga0080574_TMP3133; dihydrolipoyl dehydrogenase: Ga0080574_TMP1013, Ga0080574_TMP2413, Ga0080574_TMP3129, Ga0080574_TMP826; 2-oxoglutarate dehydrogenase E2 component (dihydrolipoamide succinyltransferase): Ga0080574_TMP3132.
  2-Oxoadipate => Glutaryl-CoA. 2-Oxoadipate + CoA + NAD+ <=> Glutaryl-CoA + CO2 + NADH + H+ (R01933, EC 1.2.1.-). Catalysed by dihydrolipoyl dehydrogenase: Ga0080574_TMP1013, Ga0080574_TMP2413, Ga0080574_TMP3129, Ga0080574_TMP826; 2-oxoglutarate dehydrogenase E2 component (dihydrolipoamide succinyltransferase): Ga0080574_TMP3132.
  Pyruvate => Acetyl-CoA. Pyruvate + CoA + NAD+ <=> Acetyl-CoA + CO2 + NADH + H+ (R00209, EC 1.2.1.104). Catalysed by pyruvate dehydrogenase E1 component subunit alpha: Ga0080574_TMP4724; pyruvate dehydrogenase E1 component subunit beta: Ga0080574_TMP4725; pyruvate dehydrogenase E1 component: Ga0080574_TMP82; dihydrolipoyl dehydrogenase: Ga0080574_TMP1013, Ga0080574_TMP2413, Ga0080574_TMP3129, Ga0080574_TMP826; pyruvate dehydrogenase E2 component (dihydrolipoyllysine-residue acetyltransferase): Ga0080574_TMP142, Ga0080574_TMP4727.
  3-Methyl-2-oxobutanoic acid => 2-Methylpropanoyl-CoA. 3-Methyl-2-oxobutanoic acid + CoA + NAD+ <=> 2-Methylpropanoyl-CoA + CO2 + NADH + H+ (R01210, EC 1.2.1.25). Catalysed by 2-oxoisovalerate dehydrogenase E1 component subunit alpha: Ga0080574_TMP830; 2-oxoisovalerate dehydrogenase E1 component subunit beta: Ga0080574_TMP829; dihydrolipoyl dehydrogenase: Ga0080574_TMP1013, Ga0080574_TMP2413, Ga0080574_TMP3129, Ga0080574_TMP826; 2-oxoisovalerate dehydrogenase E2 component (dihydrolipoyl transacylase): Ga0080574_TMP827; 2-oxoisovalerate dehydrogenase E1 component: Ga0080574_TMP141.
  2-Oxobutanoate <=> (S)-2-Aminobutanoate. (S)-2-Aminobutanoate + 2-Oxoglutarate <=> 2-Oxobutanoate + L-Glutamate (R10991, EC 2.6.1.42). Catalysed by branched-chain amino acid aminotransferase: Ga0080574_TMP1658, Ga0080574_TMP2278, Ga0080574_TMP3117.
  (S)-3-Methyl-2-oxopentanoic acid => (S)-2-Methylbutanoyl-CoA. (S)-3-Methyl-2-oxopentanoic acid + CoA + NAD+ <=> (S)-2-Methylbutanoyl-CoA + CO2 + NADH + H+ (R03171, EC 1.2.1.25). Catalysed by 2-oxoisovalerate dehydrogenase E1 component subunit alpha: Ga0080574_TMP830; 2-oxoisovalerate dehydrogenase E1 component subunit beta: Ga0080574_TMP829; dihydrolipoyl dehydrogenase: Ga0080574_TMP1013, Ga0080574_TMP2413, Ga0080574_TMP3129, Ga0080574_TMP826; 2-oxoisovalerate dehydrogenase E2 component (dihydrolipoyl transacylase): Ga0080574_TMP827; 2-oxoisovalerate dehydrogenase E1 component: Ga0080574_TMP141.
  Oxaloacetate <=> L-Aspartate. L-Aspartate + 2-Oxoglutarate <=> Oxaloacetate + L-Glutamate (R00355, EC 2.6.1.1). Catalysed by aspartate aminotransferase: Ga0080574_TMP3364; aspartate aminotransferase: Ga0080574_TMP2692.
  alpha-Isopropylmalate => (2R,3S)-3-Isopropylmalate. (2R,3S)-3-Isopropylmalate <=> alpha-Isopropylmalate (R10170, EC 4.2.1.33). Catalysed by 3-isopropylmalate/(R)-2-methylmalate dehydratase large subunit: Ga0080574_TMP2864; 3-isopropylmalate/(R)-2-methylmalate dehydratase small subunit: Ga0080574_TMP2865.
  (2R,3S)-3-Isopropylmalate => 4-Methyl-2-oxopentanoate. (2R,3S)-3-Isopropylmalate + NAD+ <=> 4-Methyl-2-oxopentanoate + CO2 + NADH + H+ (R10052, EC 1.1.1.85). Catalysed by 3-isopropylmalate dehydrogenase: Ga0080574_TMP2870.
  4-Methyl-2-oxopentanoate <=> L-Leucine. L-Leucine + 2-Oxoglutarate <=> 4-Methyl-2-oxopentanoate + L-Glutamate (R01090, EC 2.6.1.42). Catalysed by branched-chain amino acid aminotransferase: Ga0080574_TMP1658, Ga0080574_TMP2278, Ga0080574_TMP3117.
  4-Methyl-2-oxopentanoate => 3-Methylbutanoyl-CoA. 4-Methyl-2-oxopentanoate + CoA + NAD+ <=> 3-Methylbutanoyl-CoA + CO2 + NADH + H+ (R01651, EC 1.2.1.25). Catalysed by 2-oxoisovalerate dehydrogenase E1 component subunit alpha: Ga0080574_TMP830; 2-oxoisovalerate dehydrogenase E1 component subunit beta: Ga0080574_TMP829; dihydrolipoyl dehydrogenase: Ga0080574_TMP1013, Ga0080574_TMP2413, Ga0080574_TMP3129, Ga0080574_TMP826; 2-oxoisovalerate dehydrogenase E2 component (dihydrolipoyl transacylase): Ga0080574_TMP827; 2-oxoisovalerate dehydrogenase E1 component: Ga0080574_TMP141.
  L-Alanine <=> Pyruvate. L-Alanine + Glyoxylate <=> Pyruvate + Glycine (R00369, EC 2.6.1.44). Catalysed by alanine-glyoxylate transaminase / serine-glyoxylate transaminase / serine-pyruvate transaminase: Ga0080574_TMP3514.
  2-(2'-Methylthio)ethylmalic acid <=> 3-(2'-Methylthio)ethylmalic acid (R08620, EC 4.2.1.170). Catalysed by 3-isopropylmalate/(R)-2-methylmalate dehydratase large subunit: Ga0080574_TMP2864.
  Links 2-Oxo-5-methylthiopentanoic acid and Homomethionine. 2-Oxo-5-methylthiopentanoic acid + L-Amino acid <=> Homomethionine + 2-Oxo acid (R08622, EC 2.6.1.-). Catalysed by branched-chain amino acid aminotransferase: Ga0080574_TMP1658, Ga0080574_TMP2278, Ga0080574_TMP3117.
  2-(3'-Methylthio)propylmalic acid <=> 3-(3'-Methylthio)propylmalic acid (R08624, EC 4.2.1.170). Catalysed by 3-isopropylmalate/(R)-2-methylmalate dehydratase large subunit: Ga0080574_TMP2864.
  Links 2-Oxo-6-methylthiohexanoic acid and Dihomomethionine. 2-Oxo-6-methylthiohexanoic acid + L-Amino acid <=> Dihomomethionine + 2-Oxo acid (R08626, EC 2.6.1.-). Catalysed by branched-chain amino acid aminotransferase: Ga0080574_TMP1658, Ga0080574_TMP2278, Ga0080574_TMP3117.
  2-(4'-Methylthio)butylmalic acid <=> 3-(4'-Methylthio)butylmalic acid (R08628, EC 4.2.1.170). Catalysed by 3-isopropylmalate/(R)-2-methylmalate dehydratase large subunit: Ga0080574_TMP2864.
  2-(5'-Methylthio)pentylmalic acid <=> 3-(5'-Methylthio)pentylmalic acid (R08634, EC 4.2.1.170). Catalysed by 3-isopropylmalate/(R)-2-methylmalate dehydratase large subunit: Ga0080574_TMP2864.
  2-(6'-Methylthio)hexylmalic acid <=> 3-(6'-Methylthio)hexylmalic acid (R08641, EC 4.2.1.170). Catalysed by 3-isopropylmalate/(R)-2-methylmalate dehydratase large subunit: Ga0080574_TMP2864.
  2-(7'-Methylthio)heptylmalic acid <=> 3-(7'-Methylthio)heptylmalic acid (R08645, EC 4.2.1.170). Catalysed by 3-isopropylmalate/(R)-2-methylmalate dehydratase large subunit: Ga0080574_TMP2864.

Modules complete in this genome
  Valine/isoleucine biosynthesis, pyruvate => valine / 2-oxobutanoate => isoleucine (M00019)
  Ornithine biosynthesis, glutamate => ornithine (M00028)
  Ectoine biosynthesis, aspartate => ectoine (M00033)
  Citrate cycle, first carbon oxidation, oxaloacetate => 2-oxoglutarate (M00010)
  Citrate cycle, second carbon oxidation, 2-oxoglutarate => oxaloacetate (M00011)
  Leucine biosynthesis, 2-oxoisovalerate => 2-oxoisocaproate (M00432)
  Pyruvate oxidation, pyruvate => acetyl-CoA (M00307)
